Hyphomicrobium-nitrativorans (paromita98/RECONSTRUCTION-OF-GENOME-SCALE-METABOLIC-MODEL): tunicamycin biosynthesis
Organism: Hyphomicrobium nitrativorans
15 reactions and 1 gene.

reaction | equation | compartment | EC | gene rule | PMID
rxn00076_c0: NAD+ phosphohydrolase | H2O + NAD => 2 H+ + AMP + Nicotinamide ribonucleotide | cytosol | 3.6.1.9, 3.6.1.19 | NC_022997_1_66324_65731 | -
rxn00121_c0: FAD nucleotidohydrolase | H2O + FAD => 2 H+ + AMP + FMN | cytosol | 3.6.1.9, 3.6.1.19 | NC_022997_1_66324_65731 | -
rxn00212_c0: UDP-glucose glucophosphohydrolase | H2O + UDP-glucose => 2 H+ + UMP + Glucose-1-phosphate | cytosol | 3.6.1.9, 3.6.1.19 | NC_022997_1_66324_65731 | -
rxn00301_c0: GTP diphosphohydrolase (diphosphate-forming) | H2O + GTP => 2 H+ + PPi + GMP | cytosol | 3.6.1.9, 3.6.1.19 | NC_022997_1_66324_65731 | -
rxn00359_c0: 3'-phosphoadenylyl-sulfate sulfohydrolase | H2O + 3-phosphoadenylylsulfate => 2 H+ + Adenosine 3-5-bisphosphate + Sulfate | cytosol | 3.6.1.9, 3.6.1.19 | NC_022997_1_66324_65731 | -
rxn00463_c0: Uridine triphosphate pyrophosphohydrolase | H2O + UTP => 2 H+ + PPi + UMP | cytosol | 3.6.1.9, 3.6.1.19 | NC_022997_1_66324_65731 | -
rxn00514_c0: Inosine 5'-triphosphate pyrophosphohydrolase | H2O + ITP => 2 H+ + PPi + IMP | cytosol | 3.6.1.9, 3.6.1.19 | NC_022997_1_66324_65731 | -
rxn01351_c0: 2'-Deoxyguanosine 5'-triphosphate diphosphohydrolase | H2O + dGTP => 2 H+ + PPi + dGMP | cytosol | 3.6.1.9, 3.6.1.19 | NC_022997_1_66324_65731 | -
rxn01519_c0: dUTP nucleotidohydrolase | H2O + dUTP => 2 H+ + PPi + dUMP | cytosol | 3.6.1.9, 3.6.1.19 | NC_022997_1_66324_65731 | -
rxn01962_c0: XTP pyrophosphohydrolase | H2O + XTP => 2 H+ + PPi + XMP | cytosol | 3.6.1.9, 3.6.1.19 | NC_022997_1_66324_65731 | -
rxn02154_c0: Deamino-NAD+ nucleotidohydrolase | H2O + Deamido-NAD => 2 H+ + AMP + Nicotinate ribonucleotide | cytosol | 3.6.1.9, 3.6.1.19 | NC_022997_1_66324_65731 | -
rxn02176_c0: Dephospho-CoA nucleotidohydrolase | H2O + Dephospho-CoA => 2 H+ + AMP + Phosphopantetheine | cytosol | 3.6.1.9, 3.6.1.19 | NC_022997_1_66324_65731 | -
rxn02518_c0: 2'-Deoxyinosine-5'-triphosphate pyrophosphohydrolase | H2O + dITP => 2 H+ + PPi + dIMP | cytosol | 3.6.1.9, 3.6.1.19 | NC_022997_1_66324_65731 | -
rxn05763_c0: Dinucleotide nucleotidohydrolase | H2O + Dinucleotide => 2 Mononucleotide | cytosol | 3.6.1.9, 3.6.1.19 | NC_022997_1_66324_65731 | -
rxn11771_c0: inosine triphosphate pyrophosphatase | H2O + 6-Thioinosine-5'-triphosphate => H+ + PPi + 6-Thioinosine 5'-monophosphate | cytosol | 3.6.1.9, 3.6.1.19 | NC_022997_1_66324_65731 | -